Cysteine and methionine metabolism in Lactobacillus delbrueckii subsp. allosunkii
Subsystem of Lactobacillus delbrueckii subsp. sunkii strain JCM 17838 (Tjmoutinho/Lactobacillus), a genome-scale metabolic model of Lactobacillus delbrueckii subsp. allosunkii. It holds 13 reactions and 12 genes.
The model file names no subsystems; reactions are grouped by the subsystem or pathway that their identifiers have in BiGG, VMH, KEGG or MetaCyc, so a group may be only a fragment of its pathway.

- H2O + 5-Methylthioadenosine <-> Adenine + 5-Methylthio-D-ribose in the cytosol. Methylthioadenosine methylthioribohydrolase (EC 3.2.2.16, 3.2.2.9), encoded by 1050107_._3_._peg_._751 and 1050107_._3_._peg_._751.
- H2O + S-Adenosyl-homocysteine <-> Adenine + S-Ribosylhomocysteine in the cytosol. S-Adenosyl-L-homocysteine homocysteinylribohydrolase (EC 3.2.2.9), encoded by 1050107_._3_._peg_._751 and 1050107_._3_._peg_._751.
- H2S2O3 + O-Acetyl-L-homoserine + trdrd -> Acetate + H+ + Sulfite + Homocysteine + trdox in the cytosol. O-acetyl-L-homoserine acetate-lyase (L-homocysteine forming), encoded by 1050107_._3_._peg_._422.
- L-Cysteine + O-Acetyl-L-homoserine <-> Acetate + H+ + Cystathionine in the cytosol. O-Acetyl-L-homoserine succinate-lyase (adding cysteine) (EC 2.5.1.48), encoded by 1050107_._3_._peg_._1304.
- S-Adenosyl-L-methionine + Homocysteine -> S-Adenosyl-homocysteine + L-Methionine + H+ in the cytosol. S-Adenosyl-L-methionine:L-homocysteine S-methyltransferase (EC 2.1.1.10), encoded by 1050107_._3_._peg_._358.
- H2O + ATP + L-Methionine -> Phosphate + PPi + S-Adenosyl-L-methionine + H+ in the cytosol. ATP:L-methionine S-adenosyltransferase (EC 2.5.1.6), encoded by 1050107_._3_._peg_._1427.
- NAD + 3-Mercaptolactate <-> NADH + H+ + Mercaptopyruvate in the cytosol. 3-Mercaptolactate:NAD+ oxidoreductase (EC 1.1.1.27), encoded by 1050107_._3_._peg_._164 or 1050107_._3_._peg_._187 or 1050107_._3_._peg_._188.
- Succinyl-CoA + L-Homoserine -> CoA + O-Succinyl-L-homoserine in the cytosol. Succinyl-CoA:L-homoserine O-succinyltransferase (EC 2.3.1.46), encoded by 1050107_._3_._peg_._1095 or 1050107_._3_._peg_._1333.
- H2S + O-Succinyl-L-homoserine -> Succinate + Homocysteine in the cytosol. O4-succinyl-L-homoserine:hydrogen sulfide S-(3-amino-3-carboxypropyl)transferase (EC 2.5.1.-, 2.5.1.48), encoded by 1050107_._3_._peg_._422.
- H2O + O-Succinyl-L-homoserine -> NH3 + Succinate + H+ + 2-Oxobutyrate in the cytosol. O-Succinyl-L-homoserine succinate-lyase (deaminating; 2-oxobutanoate-forming) (EC 2.5.1.48, 4.3.1.-), encoded by 1050107_._3_._peg_._1304.
- H2S + O-Acetyl-L-serine -> Acetate + L-Cysteine in the cytosol. O3-acetyl-L-serine:hydrogen-sulfide 2-amino-2-carboxyethyltransferase (EC 2.5.1.47, 2.5.1.65), encoded by 1050107_._3_._peg_._1334.
- H2O + L-Cysteine -> NH3 + Pyruvate + H+ + H2S in the cytosol. L-Cysteine hydrogen-sulfide-lyase (deaminating; pyruvate-forming) (EC 4.1.99.1, 4.4.1.1, 4.4.1.28), encoded by 1050107_._3_._peg_._1305.
- H2S + O-Acetyl-L-homoserine -> Acetate + Homocysteine in the cytosol. O-acetyl-L-homoserine:hydrogen sulfide S-(3-amino-3-carboxypropyl)transferase (EC 2.5.1.49, 4.2.99.10), encoded by 1050107_._3_._peg_._422.

Genes: 1050107_._3_._peg_._751, 1050107_._3_._peg_._358, 1050107_._3_._peg_._1334, 1050107_._3_._peg_._422, 1050107_._3_._peg_._1305, 1050107_._3_._peg_._1427, 1050107_._3_._peg_._1304, 1050107_._3_._peg_._164, 1050107_._3_._peg_._187, 1050107_._3_._peg_._188, 1050107_._3_._peg_._1095, 1050107_._3_._peg_._1333